A KEGG organism pathway
Organism: Wolbachia endosymbiont of Ostrinia furnacalis (Prokaryotes > Bacteria > Alphaproteobacteria > Wolbachia)
Genes are placed on KEGG's reference pathway by orthology. The organism may not use every step.

Reaction sequence 1 (genes listed for only part of it)
Step 1: GTP => 2,5-Diamino-6-(5-phospho-D-ribosylamino)pyrimidin-4(3H)-one. GTP + 4 H2O <=> Formate + 2,5-Diamino-6-(5-phospho-D-ribosylamino)pyrimidin-4(3H)-one + 2 Orthophosphate (R00425, EC 3.5.4.25). Catalysed by GTP cyclohydrolase II: M1L25_000717.
Step 2: 2,5-Diamino-6-(5-phospho-D-ribosylamino)pyrimidin-4(3H)-one => Dihydroneopterin phosphate. Reaction R11072. No gene is listed for this step.
Step 3: Dihydroneopterin phosphate => 7,8-Dihydroneopterin. Reaction R04621. No gene is listed for this step.
Step 4: 7,8-Dihydroneopterin => 6-(Hydroxymethyl)-7,8-dihydropterin. 7,8-Dihydroneopterin <=> Glycolaldehyde + 6-(Hydroxymethyl)-7,8-dihydropterin (R03504, EC 4.1.2.25). Catalysed by 7,8-dihydroneopterin aldolase/epimerase/oxygenase: M1L25_000876.
Step 5: 6-(Hydroxymethyl)-7,8-dihydropterin => 6-Hydroxymethyl-7,8-dihydropterin diphosphate. ATP + 6-(Hydroxymethyl)-7,8-dihydropterin <=> AMP + 6-Hydroxymethyl-7,8-dihydropterin diphosphate (R03503, EC 2.7.6.3). Catalysed by 2-amino-4-hydroxy-6-hydroxymethyldihydropteridine diphosphokinase / dihydropteroate synthase: folP (M1L25_000877).
Step 6: From the product of step 4: 6-(Hydroxymethyl)-7,8-dihydropterin => Dihydropteroate. 6-(Hydroxymethyl)-7,8-dihydropterin + 4-Aminobenzoate <=> Dihydropteroate + H2O (R03066, EC 2.5.1.15). Catalysed by 2-amino-4-hydroxy-6-hydroxymethyldihydropteridine diphosphokinase / dihydropteroate synthase: folP.
Step 7: From the product of step 5: 6-Hydroxymethyl-7,8-dihydropterin diphosphate => Dihydropteroate. 6-Hydroxymethyl-7,8-dihydropterin diphosphate + 4-Aminobenzoate <=> Diphosphate + Dihydropteroate (R03067, EC 2.5.1.15). Catalysed by 2-amino-4-hydroxy-6-hydroxymethyldihydropteridine diphosphokinase / dihydropteroate synthase: folP.
Step 8: Dihydropteroate => Dihydrofolate. ATP + Dihydropteroate + L-Glutamate <=> ADP + Orthophosphate + Dihydrofolate (R02237, EC 6.3.2.12, 6.3.2.17). Catalysed by dihydrofolate synthase / folylpolyglutamate synthase: M1L25_000181.
Step 9: Dihydrofolate <=> Tetrahydrofolate. Tetrahydrofolate + NAD+ <=> Dihydrofolate + NADH + H+ (R00936, EC 1.5.1.3). Catalysed by dihydrofolate reductase: M1L25_000878. Alternatively: Tetrahydrofolate + NADP+ <=> Dihydrofolate + NADPH + H+ (R00939, EC 1.5.1.3). Catalysed by dihydrofolate reductase: M1L25_000878.

Further reactions
  7,8-Dihydroneopterin => 7,8-Dihydroxanthopterin. 7,8-Dihydroneopterin + Oxygen <=> 7,8-Dihydroxanthopterin + Formate + Glycolaldehyde (R11037, EC 1.13.11.81). Catalysed by 7,8-dihydroneopterin aldolase/epimerase/oxygenase: M1L25_000876.
  7,8-Dihydroneopterin <=> 7,8-Dihydromonapterin (R11073, EC 5.1.99.8). Catalysed by 7,8-dihydroneopterin aldolase/epimerase/oxygenase: M1L25_000876.
  Dihydrofolate <=> Folate. Dihydrofolate + NAD+ <=> Folate + NADH + H+ (R02235, EC 1.5.1.3). Catalysed by dihydrofolate reductase: M1L25_000878.
  Folate => Tetrahydrofolate. Tetrahydrofolate + 2 NAD+ <=> Folate + 2 NADH + 2 H+ (R00937, EC 1.5.1.3). Catalysed by dihydrofolate reductase: M1L25_000878.
  Tetrahydrofolate <=> THF-L-glutamate. ATP + Tetrahydrofolate + L-Glutamate <=> ADP + Orthophosphate + THF-L-glutamate (R00942, EC 6.3.2.17). Catalysed by dihydrofolate synthase / folylpolyglutamate synthase: M1L25_000181.
  Folate => Tetrahydrofolate. Tetrahydrofolate + 2 NADP+ <=> Folate + 2 NADPH + 2 H+ (R00940, EC 1.5.1.3). Catalysed by dihydrofolate reductase: M1L25_000878.
  Dihydrofolate <=> Folate. Dihydrofolate + NADP+ <=> Folate + NADPH + H+ (R02236, EC 1.5.1.3). Catalysed by dihydrofolate reductase: M1L25_000878.
  7,8-Dihydrobiopterin => Tetrahydrobiopterin. Tetrahydrobiopterin + NADP+ <=> 7,8-Dihydrobiopterin + NADPH + H+ (R11765, EC 1.5.1.3). Catalysed by dihydrofolate reductase: M1L25_000878.
  THF-polyglutamate <=> THF-polyglutamate. ATP + THF-polyglutamate(n) + L-Glutamate <=> ADP + Orthophosphate + THF-polyglutamate(n+1) (R04241, EC 6.3.2.17). Catalysed by dihydrofolate synthase / folylpolyglutamate synthase: M1L25_000181.

Name of this pathway: Folate biosynthesis - Wolbachia endosymbiont of Ostrinia furnacalis
KEGG pathway wex00790
Class: Metabolism > Metabolism of cofactors and vitamins
